Cysteine and methionine metabolism in Limosilactobacillus fermentum 3872
Subsystem of Lactobacillus fermentum 3872 (Tjmoutinho/Lactobacillus), a genome-scale metabolic model of Limosilactobacillus fermentum 3872. It holds 15 reactions and 18 genes.
The model file names no subsystems; reactions are grouped by the subsystem or pathway that their identifiers have in BiGG, VMH, KEGG or MetaCyc, so a group may be only a fragment of its pathway.

reaction | equation | compartment | EC | gene rule | PMID
rxn01021_c: Methylthioadenosine methylthioribohydrolase | H2O + 5-Methylthioadenosine <=> Adenine + 5-Methylthio-D-ribose | cytosol | 3.2.2.16, 3.2.2.9 | 1381124_._3_._peg_._2317 and 1381124_._3_._peg_._2317 | -
rxn00143_c: S-Adenosyl-L-homocysteine homocysteinylribohydrolase | H2O + S-Adenosyl-homocysteine <=> Adenine + S-Ribosylhomocysteine | cytosol | 3.2.2.9 | 1381124_._3_._peg_._2317 and 1381124_._3_._peg_._2317 | -
rxn01303_c: Acetyl-CoA:L-homoserine O-acetyltransferase | Acetyl-CoA + L-Homoserine => CoA + O-Acetyl-L-homoserine | cytosol | 2.3.1.31 | 1381124_._3_._peg_._108 | -
rxn06078_c: O-acetyl-L-homoserine acetate-lyase (L-homocysteine forming) | H2S2O3 + O-Acetyl-L-homoserine + trdrd => Acetate + H+ + Sulfite + Homocysteine + trdox | cytosol | - | 1381124_._3_._peg_._876 | -
rxn02302_c: O-Acetyl-L-homoserine succinate-lyase (adding cysteine) | L-Cysteine + O-Acetyl-L-homoserine <=> Acetate + H+ + Cystathionine | cytosol | 2.5.1.48 | 1381124_._3_._peg_._876 | -
rxn00452_c: S-Adenosyl-L-methionine:L-homocysteine S-methyltransferase | S-Adenosyl-L-methionine + Homocysteine <=> S-Adenosyl-homocysteine + L-Methionine + H+ | cytosol | 2.1.1.10 | 1381124_._3_._peg_._859 | -
rxn00126_c: ATP:L-methionine S-adenosyltransferase | H2O + ATP + L-Methionine => Phosphate + PPi + S-Adenosyl-L-methionine + H+ | cytosol | 2.5.1.6 | 1381124_._3_._peg_._11 | -
rxn05108_c: 2-keto-4-methylthiobutyrate transamination | L-Glutamate + 4-methylthio 2-oxobutyrate <=> 2-Oxoglutarate + L-Methionine | cytosol | 2.6.1.5, 2.6.1.57 | 1381124_._3_._peg_._997 | -
rxn00693_c: 5-Methyltetrahydrofolate:L-homocysteine S-methyltransferase | L-Methionine + Tetrahydrofolate => Homocysteine + 5-Methyltetrahydrofolate | cytosol | 2.1.1.13 | - | -
rxn00952_c: O-acetyl-L-homoserine:hydrogen sulfide S-(3-amino-3-carboxypropyl)transferase | H2S + O-Acetyl-L-homoserine => Acetate + Homocysteine | cytosol | 2.5.1.49, 4.2.99.10 | 1381124_._3_._peg_._876 | -
rxn02228_c: 3-Mercaptolactate:NAD+ oxidoreductase | NAD + 3-Mercaptolactate <=> NADH + H+ + Mercaptopyruvate | cytosol | 1.1.1.27 | 1381124_._3_._peg_._1642 or 1381124_._3_._peg_._2321 or 1381124_._3_._peg_._2322 or 1381124_._3_._peg_._2335 or 1381124_._3_._peg_._887 or 1381124_._3_._peg_._888 | -
rxn01304_c: Succinyl-CoA:L-homoserine O-succinyltransferase | Succinyl-CoA + L-Homoserine => CoA + O-Succinyl-L-homoserine | cytosol | 2.3.1.46 | 1381124_._3_._peg_._2338 or 1381124_._3_._peg_._861 or 1381124_._3_._peg_._862 | -
rxn00740_c: O-Succinyl-L-homoserine succinate-lyase (deaminating; 2-oxobutanoate-forming) | H2O + O-Succinyl-L-homoserine => NH3 + Succinate + H+ + 2-Oxobutyrate | cytosol | 2.5.1.48, 4.3.1.- | 1381124_._3_._peg_._876 | -
rxn00649_c: O3-acetyl-L-serine:hydrogen-sulfide 2-amino-2-carboxyethyltransferase | H2S + O-Acetyl-L-serine => Acetate + L-Cysteine | cytosol | 2.5.1.47, 2.5.1.65 | 1381124_._3_._peg_._2337 | -
rxn00566_c: L-Cysteine hydrogen-sulfide-lyase (deaminating; pyruvate-forming) | H2O + L-Cysteine => NH3 + Pyruvate + H+ + H2S | cytosol | 4.1.99.1, 4.4.1.1, 4.4.1.28 | 1381124_._3_._peg_._667 or 1381124_._3_._peg_._877 | -